One subsystem of AGORA2 Escherichia coli 95 0083, a genome-scale metabolic model of Escherichia coli 95 0083, version 2.01: 33 reactions and 57 genes.

- Glycitol + Nicotinamide adenine dinucleotide phosphate ⇌ Aldose + proton + Nicotinamide adenine dinucleotide phosphate - reduced in the cytosol. Alditol:NADP+ 1-oxidoreductase, encoded by WP_001186359.1.
- Glycitol + Nicotinamide adenine dinucleotide ⇌ Aldose + proton + Nicotinamide adenine dinucleotide - reduced in the cytosol. Alditol:NAD+ 1-oxidoreductase, encoded by WP_001186359.1.
- Nicotinamide adenine dinucleotide phosphate + D-glucitol ⇌ D-glucose + proton + Nicotinamide adenine dinucleotide phosphate - reduced in the cytosol. alpha-D-Glucose:NADP+ 1-oxidoreductase, encoded by WP_001186359.1.
- D-glucose ⇌ D-Fructose in the cytosol. xylose isomerase (EC 5.3.1.5), encoded by (WP_001149589.1 or EC950083_RS04645) or (EC950083_RS02275 or WP_000789986.1). MetaNetX MNXR93649.
- beta-D-Fructose 2-phosphate + Water ⇌ D-Fructose + proton + hydrogenphosphate in the cytosol. D-Fructose 2-phosphate phosphatase, encoded by WP_001302045.1.
- ATP + D-Fructose → ADP + D-Fructose 6-phosphate + proton in the cytosol. Hexokinase (D-Fructose:ATP) (EC 2.7.1.1, 2.7.1.4), no gene assigned. KEGG R00867; MetaNetX MNXR100614.
- ADP + D-Fructose 6-phosphate ⇌ AMP + D-Fructose 1,6-bisphosphate + proton in the cytosol. ADP:D-fructose-6-phosphate 1-phosphotransferase, encoded by EC950083_RS03620 or WP_024176809.1 or WP_000621641.1.
- D-Mannitol 1-phosphate + Nicotinamide adenine dinucleotide ⇌ D-Fructose 6-phosphate + proton + Nicotinamide adenine dinucleotide - reduced in the cytosol. mannitol-1-phosphate 5-dehydrogenase (EC 1.1.1.17), encoded by (WP_000645404.1 or WP_071525045.1 or EC950083_RS19920) or (WP_000645404.1 or WP_071525045.1 or EC950083_RS19920). MetaNetX MNXR83262.
- D-Mannose 6-phosphate ⇌ D-Fructose 6-phosphate in the cytosol. Mannose-6-Phosphate Isomerase (EC 5.3.1.8), encoded by EC950083_RS14430 or EC950083_RS12145 or WP_001170658.1 or EC950083_RS12220. KEGG R01819; MetaNetX MNXR101382.
- Nicotinamide adenine dinucleotide + D-Sorbitol 6-phosphate ⇌ D-Fructose 6-phosphate + proton + Nicotinamide adenine dinucleotide - reduced in the cytosol. sorbitol-6-phosphate dehydrogenase (EC 1.1.1.140), encoded by (EC950083_RS08715 or WP_001195421.1 or EC950083_RS02300) or (EC950083_RS08715 or WP_001195421.1 or EC950083_RS02300). MetaNetX MNXR84172.
- ATP + D-Fructose → ADP + D-Fructose 1-phosphate + proton in the cytosol. Ketohexokinase (EC 2.7.1.3), encoded by EC950083_RS03140. Rhea 18148; KEGG R00866; MetaNetX MNXR100936.
- D-Fructose 1-phosphate ⇌ Dihydroxyacetone phosphate + D-Glyceraldehyde in the cytosol. D-Fructose 1-Phosphate D-Glyceraldehyde-3-Phosphate-Lyase (EC 4.1.2.13), encoded by (EC950083_RS07635 or EC950083_RS28860) or WP_000440775.1. Rhea 30854; KEGG R02568; MetaNetX MNXR99460.
- L-Fuculose 1-phosphate ⇌ Dihydroxyacetone phosphate + (S)-lactaldehyde in the cytosol. L-fuculose 1-phosphate aldolase (EC 4.1.2.17), encoded by EC950083_RS08290 or EC950083_RS06630. MetaNetX MNXR82812.
- L-Rhamnulose 1-phosphate ⇌ Dihydroxyacetone phosphate + (S)-lactaldehyde in the cytosol. Rhamnulose-1-phosphate aldolase (EC 4.1.2.19), encoded by WP_001179721.1 or EC950083_RS02830. MetaNetX MNXR84117.
- ATP + D-Glyceraldehyde → ADP + Glyceraldehyde 3-phosphate + proton in the cytosol. Triokinase (EC 2.7.1.28), encoded by WP_000706350.1 or WP_001301934.1 or EC950083_RS20675. KEGG R01059; MetaNetX MNXR104940.
- 2-(alpha-D-Mannosyl)-3-phosphoglycerate + Water ⇌ proton + 2(alpha-D-Mannosyl)-D-glycerate + hydrogenphosphate in the cytosol. alpha-D-mannosyl-3-phosphoglycerate phosphohydrolase, encoded by WP_001303848.1.
- ATP + Erythritol ⇌ ADP + D-Erythritol 4-phosphate in the cytosol. ATP:erythritol 4-phosphotransferase, encoded by EC950083_RS02710 or WP_000136788.1.
- beta-D-fructofuranose 2,6-bisphosphate(4-) + Water → D-Fructose 6-phosphate + hydrogenphosphate in the cytosol. Fructose-2, 6-Bisphosphate 2-Phosphatase (EC 3.1.3.46), encoded by EC950083_RS20860. KEGG R02731; MetaNetX MNXR99466.
- L-fucose ⇌ L-fuculose in the cytosol. L-fucose isomerase (EC 5.3.1.25), encoded by EC950083_RS08280 or WP_001033899.1. MetaNetX MNXR2192.
- ATP + L-fuculose → ADP + L-Fuculose 1-phosphate + proton in the cytosol. L-fuculokinase (EC 2.7.1.51), encoded by WP_000808389.1 or EC950083_RS08275. MetaNetX MNXR2193.
- ATP + L-fucose → ADP + L-Fucose 1-phosphate + proton in the cytosol. Fucokinase (EC 2.7.1.52), encoded by EC950083_RS11420 or WP_000091263.1. MetaNetX MNXR99595.
- ATP + D-Mannose → ADP + proton + D-Mannose 6-phosphate in the cytosol. Hexokinase (D-Mannose:ATP) (EC 2.7.1.1, 2.7.1.7), no gene assigned. Rhea 11031; KEGG R01326; MetaNetX MNXR95795.
- D-Mannose 1-phosphate ⇌ D-Mannose 6-phosphate in the cytosol. Phosphomannomutase (EC 5.4.2.8), encoded by EC950083_RS12230. Rhea 11143; KEGG R01818; MetaNetX MNXR101729.
- GDP + proton + D-Mannose 1-phosphate → GDP-alpha-D-mannose(2-) + hydrogenphosphate in the cytosol. Mannose-1-Phosphate Guanylyltransferase (GDP) (EC 2.7.7.22), encoded by (EC950083_RS12220 or EC950083_RS12145) or (EC950083_RS12220 or EC950083_RS12145). Rhea 12908; KEGG R00883; MetaNetX MNXR101376.
- GDP-alpha-D-mannose(2-) → GDP-4-dehydro-6-deoxy-alpha-D-mannose(2-) + Water in the cytosol. GDP-D-Mannose Dehydratase (EC 4.2.1.47), encoded by WP_000048190.1 or EC950083_RS12125 or WP_000169624.1 or EC950083_RS12205. Rhea 23823; KEGG R00888; MetaNetX MNXR100377.
- GDP-4-dehydro-6-deoxy-alpha-D-mannose(2-) + proton + Nicotinamide adenine dinucleotide phosphate - reduced → GDP-L-fucose(2-) + Nicotinamide adenine dinucleotide phosphate in the cytosol. GDP-L-Fucose Synthase (EC 1.1.1.271), encoded by EC950083_RS12130 or EC950083_RS12210. Rhea 18888; KEGG R05692; MetaNetX MNXR100108.
- Water + mannotriose (beta-1,4) ⇌ D-Galactose + Melibiose in the cytosol. Alpha-galactosidase (EC 3.2.1.22), encoded by EC950083_RS01790. MetaNetX MNXR79744.
- Water + D-Mannitol 1-phosphate → D-Mannitol + hydrogenphosphate in the cytosol. mannitol 1 phosphatase, encoded by EC950083_RS18010. MetaNetX MNXR33003.
- L-Rhamnose ⇌ L-Rhamnulose in the cytosol. L-rhamnose isomerase (EC 5.3.1.14), encoded by (EC950083_RS02825 or WP_001301857.1) or (EC950083_RS02825 or WP_001301857.1). MetaNetX MNXR4630.
- ATP + L-Rhamnulose → ADP + proton + L-Rhamnulose 1-phosphate in the cytosol. rhamnulokinase (EC 2.7.1.5), encoded by EC950083_RS02820 or WP_000144081.1. MetaNetX MNXR4631.
- Water + Nicotinamide adenine dinucleotide + Salicylaldehyde ⇌ 2 proton + Nicotinamide adenine dinucleotide - reduced + Salicylic acid, o-Hydroxybenzoic acid in the cytosol. salicylaldehyde:NAD+ oxidoreductase, encoded by EC950083_RS05410 or WP_000799956.1.
- Nicotinamide adenine dinucleotide phosphate - reduced + L-Sorbose 1-phosphate ⇌ Nicotinamide adenine dinucleotide phosphate + D-Sorbitol 6-phosphate in the cytosol. L-sorbose 1-phosphate reductase (EC 1.1.1.-), encoded by EC950083_RS02325 or WP_000858545.1. MetaNetX MNXR59462.
- Nicotinamide adenine dinucleotide phosphate + xylitol ⇌ proton + Nicotinamide adenine dinucleotide phosphate - reduced + aldehydo-D-xylose in the cytosol. Xylitol:NADP+ oxidoreductase (EC 1.1.1.179), encoded by WP_001186359.1.

Subsystem: Fructose and mannose metabolism